One subsystem of filtered-Reactions.tbl (DriesClose/Validation-PaRMMoSaHN), a genome-scale metabolic model of an organism or community that the file does not name: 7 reactions and 2 genes.

1. pyruvate:pyruvate acetaldehydetransferase (decarboxylating), EC 2.2.1.6, 4.1.3.18
   2 Pyruvate + H+ -> CO2 + ALCTT  (cytosol)
   Genes: OCPOBL_03995 or OCPOBL_27655

2. 2-Acetolactate pyruvate-lyase (carboxylating), EC 2.2.1.6, 4.1.3.18
   ALCTT + TPP <-> Pyruvate + 2-Hydroxyethyl-ThPP  (cytosol)
   Genes: OCPOBL_03995 or OCPOBL_27655

3. pyruvate:thiamin diphosphate acetaldehydetransferase (decarboxylating), EC 2.2.1.6, 4.1.3.18
   Pyruvate + H+ + TPP -> CO2 + 2-Hydroxyethyl-ThPP  (cytosol)
   Genes: OCPOBL_03995 or OCPOBL_27655

4. (S)-2-Aceto-2-hydroxybutanoate pyruvate-lyase (carboxylating), EC 2.2.1.6, 4.1.3.18
   2-Hydroxyethyl-ThPP + 2-Oxobutyrate <-> TPP + 2-Aceto-2-hydroxybutanoate  (cytosol)
   Genes: OCPOBL_03995 or OCPOBL_27655

5. (S)-2-Acetolactate pyruvate-lyase (carboxylating), EC 2.2.1.6, 4.1.3.18
   TPP + (2S)-2-hydroxy-2-methyl-3-oxobutanoate <-> Pyruvate + 2-Hydroxyethyl-ThPP  (cytosol)
   Genes: OCPOBL_03995 or OCPOBL_27655

6. pyruvate:2-oxobutanoate acetaldehydetransferase (decarboxylating), EC 2.2.1.6, 4.1.3.18
   Pyruvate + H+ + 2-Oxobutyrate -> CO2 + 2-Aceto-2-hydroxybutanoate  (cytosol)
   Genes: OCPOBL_03995 or OCPOBL_27655

7. pyruvate:pyruvate acetaldehydetransferase (decarboxylating), EC 2.2.1.6, 4.1.3.18
   2 Pyruvate + H+ -> CO2 + (2S)-2-hydroxy-2-methyl-3-oxobutanoate  (cytosol)
   Genes: OCPOBL_03995 or OCPOBL_27655

Subsystem: pyruvate fermentation to (S)-acetoin